# Cardiolipin Biosynthesis CL(i-12:0/i-12:0/14:0/i-15:0) (SMP0375853)

Organism: Homo sapiens
Category: Metabolite Pathway / Metabolic

## Description
Cardiolipin (CL) is an important component of the inner mitochondrial membrane where it constitutes about 20% of the total lipid composition. It is essential for the optimal function of numerous enzymes that are involved in mitochondrial energy metabolism (Wikipedia). Cardiolipin biosynthesis occurs mainly in the mitochondria, but there also exists an alternative synthesis route for CDP-diacylglycerol that takes place in the endoplasmic reticulum. This second route may supplement this pathway. All membrane-localized enzymes are coloured dark green in the image. First, dihydroxyacetone phosphate (or glycerone phosphate) from glycolysis is used by the cytosolic enzyme glycerol-3-phosphate dehydrogenase [NAD(+)] to synthesize sn-glycerol 3-phosphate. Second, the mitochondrial outer membrane enzyme glycerol-3-phosphate acyltransferase esterifies an acyl-group to the sn-1 position of sn-glycerol 3-phosphate to form 1-acyl-sn-glycerol 3-phosphate (lysophosphatidic acid or LPA). Third, the enzyme 1-acyl-sn-glycerol-3-phosphate acyltransferase converts LPA into phosphatidic acid (PA or 1,2-diacyl-sn-glycerol 3-phosphate) by esterifying an acyl-group to the sn-2 position of the glycerol backbone. PA is then transferred to the inner mitochondrial membrane to continue cardiolipin synthesis. Fourth, magnesium-dependent phosphatidate cytidylyltransferase catalyzes the conversion of PA into CDP-diacylglycerol. Fifth, CDP-diacylglycerol--glycerol-3-phosphate 3-phosphatidyltransferase synthesizes phosphatidylglycerophosphate (PGP). Sixth, phosphatidylglycerophosphatase and protein-tyrosine phosphatase dephosphorylates PGP to form phosphatidylglycerol (PG). Last, cardiolipin synthase catalyzes the synthesis of cardiolipin by transferring a phosphatidyl group from a second CDP-diacylglycerol to PG. It requires a divalent metal cation cofactor.

## Reactions among these elements
1. Dihydroxyacetone phosphate + NADH => Glycerol 3-phosphate + NAD; catalysed by Glycerol-3-phosphate dehydrogenase [NAD(+)], cytoplasmic (GPD1)
2. Isododecanoyl-CoA + Glycerol 3-phosphate => Coenzyme A + LysoPA(i-12:0/0:0); catalysed by Glycerol-3-phosphate acyltransferase (GPAM)
3. LysoPA(i-12:0/0:0) + Isododecanoyl-CoA => PA(i-12:0/i-12:0) + Coenzyme A; catalysed by 1-Acyl-sn-glycerol-3-phosphate acyltransferase epsilon (AGPAT5)
4. Cytidine triphosphate + PA(i-12:0/i-12:0) => Pyrophosphate + CDP-DG(i-12:0/i-12:0); catalysed by Phosphatidate cytidylyltransferase 2 (CDS2)
5. CDP-DG(i-12:0/i-12:0) + Glycerol 3-phosphate => PGP(i-12:0/i-12:0) + Cytidine monophosphate; catalysed by CDP-diacylglycerol--glycerol-3-phosphate 3-phosphatidyltransferase, mitochondrial (PGS1)

## Proteins
Glycerol-3-phosphate dehydrogenase [NAD(+)], cytoplasmic (GPD1, P21695); 1-Acyl-sn-glycerol-3-phosphate acyltransferase epsilon (AGPAT5, Q9NUQ2); Phosphatidate cytidylyltransferase 2 (CDS2, O95674); CDP-diacylglycerol--glycerol-3-phosphate 3-phosphatidyltransferase, mitochondrial (PGS1, Q32NB8); Phosphatidylglycerophosphatase and protein-tyrosine phosphatase 1 (PTPMT1, Q8WUK0); Cardiolipin synthase (CRLS1, Q9UJA2); Glycerol-3-phosphate acyltransferase

## Genes in the diagram
GPAM

## Metabolites
CDP-DG(i-12:0/i-12:0); Coenzyme A; Cytidine monophosphate; Cytidine triphosphate; Dihydroxyacetone phosphate; Glycerol 3-phosphate; Hydrogen Ion; Isododecanoyl-CoA; LysoPA(i-12:0/0:0); NAD; NADH; PA(i-12:0/i-12:0); PG(16:0/16:0); PGP(i-12:0/i-12:0); Phosphate; Pyrophosphate; Water

## References
PMID 16678169, PMID 21173190, PMID 22409430, PMID 16460752, PMID 24549054, PMID 7772607, PMID 14702039, PMID 17974005